One subsystem of KBase model GCF_000186265.1, a genome-scale metabolic model of Cellulophaga algicola DSM 14237: 8 reactions and 5 genes.
The model file names no subsystems; reactions are grouped by the subsystem or pathway that their identifiers have in BiGG, VMH, KEGG or MetaCyc, so a group may be only a fragment of its pathway.

1. N6-(L-1,3-Dicarboxypropyl)-L-lysine:NADP+ oxidoreductase, EC 1.5.1.10
   H2O + NADP + Saccharopine <-> NADPH + L-Glutamate + H+ + 2-Aminoadipate 6-semialdehyde  (cytosol)
   Genes: CELAL_RS05095
   KEGG R02315

2. LL-2,6-Diaminoheptanedioate 2-epimerase, EC 5.1.1.7
   LL-2,6-Diaminopimelate <-> meso-2,6-Diaminopimelate  (cytosol)
   Genes: CELAL_RS00035
   KEGG R02735

3. UDP-N-acetylmuramoyl-L-alanyl-D-glutamate:(L)-meso-2,6-diaminoheptanedioate gamma-ligase (ADP-forming), EC 6.3.2.13
   ATP + meso-2,6-Diaminopimelate + UDP-N-acetylmuramoyl-L-alanyl-D-glutamate -> ADP + Phosphate + H+ + UDP-N-acetylmuramoyl-L-alanyl-D-gamma-glutamyl-meso-2-6-diaminopimelate  (cytosol)
   Genes: CELAL_RS10985
   KEGG R02788

4. UDP-N-acetylmuramoyl-L-alanyl-D-glutamyl-meso-2,6-diaminoheptanedioate:D-alanyl-D-alanine ligase(ADP-forming), EC 6.3.2.10, 6.3.2.15
   ATP + Ala-Ala + UDP-N-acetylmuramoyl-L-alanyl-D-gamma-glutamyl-meso-2-6-diaminopimelate -> ADP + Phosphate + H+ + UDP-N-acetylmuramoyl-L-alanyl-D-glutamyl-6-carboxy-L-lysyl-D-alanyl- D-alanine  (cytosol)
   KEGG R04617

5. meso-2,6-diaminoheptanedioate carboxy-lyase (L-lysine-forming), EC 4.1.1.20
   H+ + meso-2,6-Diaminopimelate -> CO2 + L-Lysine  (cytosol)
   Genes: CELAL_RS01650
   KEGG R00451

6. rxn03012, EC 3.5.99.-
   L-2-Amino-6-oxopimelate -> H2O + H+ + tetrahydrodipicolinate  (cytosol)
   KEGG R04336

7. Succinyl-CoA:2,3,4,5-tetrahydropyridine-2,6-dicarboxylate N-succinyltransferase, EC 2.3.1.117
   CoA + N-Succinyl-L-2-amino-6-oxopimelate -> H2O + Succinyl-CoA + tetrahydrodipicolinate  (cytosol)
   Genes: CELAL_RS01535
   KEGG R04365

8. 2,3,4,5-Tetrahydrodipicolinate:NADP+ oxidoreductase, EC 1.3.1.26
   NADPH + H+ + Dihydrodipicolinate -> NADP + tetrahydrodipicolinate  (cytosol)
   KEGG R04199

Subsystem: Lysine biosynthesis